Pantothenate and CoA biosynthesis in an organism or community that the file does not name
Subsystem of Model Exported from COBRA Toolbox (Apolinario8/UC_projeto), a genome-scale metabolic model of an organism or community that the file does not name. It holds 8 reactions and 9 genes.
The model file names no subsystems; reactions are grouped by the subsystem or pathway that their identifiers have in BiGG, VMH, KEGG or MetaCyc, so a group may be only a fragment of its pathway.

- beta-Alanine + ATP + (R)-Pantoate -> AMP + 2 H+ + (R)-Pantothenate + Diphosphate in the cytoplasm. pantoate---beta-alanine ligase (EC 6.3.2.1), encoded by COBRAProtein110 [maker_Scaffold_651-snap-gene-0.169].
- 2-Dehydropantoate <-> 3-Methyl-2-oxobutanoate + Formaldehyde in the cytoplasm. 2-dehydropantoate formaldehyde-lyase (3-methyl-2-oxobutanoate-forming) (EC 2.1.2.11, 4.1.2.12), encoded by COBRAProtein526 [maker_Scaffold_188-augustus-gene-0.51].
- N-((R)-pantothenoyl)-L-cysteine + ATP -> N-((R)-4-Phosphopantothenoyl)-L-cysteine + ADP + H+ in the cytoplasm. ATP:pantothenoyl-L-cysteine 4'-phosphotransferase (EC 2.7.1.33), encoded by COBRAProtein528 [maker_Scaffold_352-augustus-gene-0.100] or COBRAProtein529 [maker_Scaffold_45-snap-gene-0.20].
- ATP + Pantetheine -> ADP + H+ + Pantetheine 4'-phosphate in the cytoplasm. ATP:pantetheine 4'-phosphotransferase (EC 2.7.1.33, 2.7.1.34), encoded by COBRAProtein528 [maker_Scaffold_352-augustus-gene-0.100] or COBRAProtein529 [maker_Scaffold_45-snap-gene-0.20].
- 3-Methyl-2-oxobutanoate + H2O + 5,10-Methylenetetrahydrofolate -> 2-Dehydropantoate + 5,6,7,8-Tetrahydrofolate in the mitochondrion. 5,10-Methylenetetrahydrofolate:3-methyl-2-oxobutanoate hydroxymethyltransferase (EC 2.1.2.11), encoded by COBRAProtein526 [maker_Scaffold_188-augustus-gene-0.51].
- beta-Alanine + ATP + (R)-Pantoate -> AMP + 3 H+ + (R)-Pantothenate + Diphosphate in the mitochondrion. Pantoate:beta-alanine ligase (AMP-forming) (EC 6.3.2.1), encoded by COBRAProtein110 [maker_Scaffold_651-snap-gene-0.169].
- H+ + 2 Pyruvate -> (S)-2-Acetolactate + CO2 in the chloroplast. pyruvate:pyruvate acetaldehydetransferase (decarboxylating), chloroplast (EC 2.2.1.6), encoded by (COBRAProtein156 [maker_Scaffold_65-augustus-gene-0.278] and COBRAProtein155 [maker_Scaffold_2223-augustus-gene-0.15]) or (COBRAProtein156 [maker_Scaffold_65-augustus-gene-0.278] and COBRAProtein157 [maker_Scaffold_93-snap-gene-0.57]) or (COBRAProtein156 [maker_Scaffold_65-augustus-gene-0.278] and COBRAProtein158 [snap_masked_Scaffold_2223-abinit-gene-0.12]).
- (S)-2-Acetolactate + H+ + NADPH -> (R)-2,3-Dihydroxy-3-methylbutanoate + NADP+ in the chloroplast. 2,3-Dihydroxy-3-methylbutanoate:NADP+ oxidoreductase (isomerizing), chloroplast (EC 1.1.1.383, 1.1.1.86), encoded by COBRAProtein535 [maker_Scaffold_246-augustus-gene-0.99].